MEint11576Balanced (celawson87/reverseEcology), a genome-scale metabolic model of an organism or community that the file does not name: subsystems with one or two reactions (part 2 of 2)

- NAD + Glycerate <-> H+ + NADH + Tartronate semialdehyde in the cytoplasm. (R)-Glycerate:NAD+ oxidoreductase (EC 1.1.1.60), encoded by kb|g.236129.CDS.44.
- NADP + Glycerate <-> H+ + NADPH + Tartronate semialdehyde in the cytoplasm. (R)-Glycerate:NADP+ oxidoreductase (EC 1.1.1.60), encoded by kb|g.236129.CDS.44.
Subsystem: Glycerate metabolism|D-galactarate, D-glucarate and D-glycerate catabolism|Allantoin degradation|Photorespiration (oxidative C2 cycle)|Allantoin Utilization

- H+ + Oxaloacetate + GTP -> Phosphoenolpyruvate + CO2 + GDP in the cytoplasm. GTP:oxaloacetate carboxy-lyase (transphosphorylating) (EC 4.1.1.32), encoded by kb|g.236129.CDS.571.
Subsystem: Pyruvate metabolism I: anaplerotic reactions, PEP

- D-Glucosamine1-phosphate <-> D-Glucosamine phosphate in the cytoplasm. D-Glucosamine 1-phosphate 1,6-phosphomutase (EC 5.4.2.10, 5.4.2.2), encoded by kb|g.236129.CDS.380.
Subsystem: UDP-N-acetylmuramate from Fructose-6-phosphate Biosynthesis|Sialic Acid Metabolism

- CO2 + 2-Hydroxyethyl-ThPP -> H+ + Pyruvate + TPP in the cytoplasm. pyruvate:thiamin diphosphate acetaldehydetransferase (EC 1.2.4.1, 2.2.1.6, 4.1.1.1), encoded by (kb|g.236129.CDS.856 and kb|g.236129.CDS.857) or kb|g.236129.CDS.733.
Subsystem: Dehydrogenase complexes|Methionine Degradation|Pyruvate metabolism II: acetyl-CoA, acetogenesis from pyruvate

- NH3 [extracellular] <-> NH3 [cytoplasm]. Ammonia transport via diffusion, encoded by kb|g.236129.CDS.723.
Subsystem: Ammonia assimilation

- 2-Hydroxyethyl-ThPP + Lipoamide <-> TPP + S-Acetyldihydrolipoamide in the cytoplasm. 2-(alpha-Hydroxyethyl)thiamine diphosphate:lipoamide (EC 1.2.4.1), encoded by kb|g.236129.CDS.733.
Subsystem: Dehydrogenase complexes|Pyruvate metabolism II: acetyl-CoA, acetogenesis from pyruvate

- NAD + Phosphate + Glyceraldehyde3-phosphate <-> NADH + 1,3-Bisphospho-D-glycerate in the cytoplasm. D-Glyceraldehyde-3-phosphate:NAD+ oxidoreductase(phosphorylating) (EC 1.2.1.12, 1.2.1.13, 1.2.1.59), encoded by kb|g.236129.CDS.933.
Subsystem: Glycolysis and Gluconeogenesis, including Archaeal enzymes|Calvin-Benson cycle

- GDP-mannose -> H2O + GDP-4-dehydro-D-rhamnose in the cytoplasm. GDPmannose 4,6-hydro-lyase (EC 4.2.1.47), encoded by kb|g.236129.CDS.590.
Subsystem: Perosamine Synthesis Vibrio|Colanic acid biosynthesis

- ATP + meso-2,6-Diaminopimelate + UDP-N-acetylmuramoyl-L-alanyl-D-glutamate -> ADP + H+ + Phosphate + UDP-N-acetylmuramoyl-L-alanyl-D-gamma-glutamyl-meso-2-6-diaminopimelate in the cytoplasm. UDP-N-acetylmuramoyl-L-alanyl-D-glutamate:meso-2,6- (EC 6.3.2.13), encoded by kb|g.236129.CDS.9.
Subsystem: Peptidoglycan Biosynthesis|Methicillin resistance in Staphylococci|Peptidoglycan Biosynthesis 2

- NAD + H2O + D-Erythrose4-phosphate -> 2 H+ + NADH + 4-Phosphoerythronate in the cytoplasm. D-erythrose 4-phosphate:NAD+ oxidoreductase (EC 1.2.1.72), encoded by kb|g.236129.CDS.933.
Subsystem: Calvin-Benson cycle|Pyridoxin (Vitamin B6) Biosynthesis|Glutaredoxins|Redox-dependent regulation of nucleus processes|Glycolysis and Gluconeogenesis|Entner-Doudoroff Pathway

- ADP [cytoplasm] + Phosphate [cytoplasm] + 4 H+ [extracellular] <-> ATP [cytoplasm] + 3 H+ [cytoplasm] + H2O [cytoplasm]. ATP synthase (four protons for one ATP) (EC 3.6.3.14), encoded by unknown genes and kb|g.236129.CDS.148 and kb|g.236129.CDS.149 and unknown genes.
Subsystem: F0F1-type ATP synthase

- H2O + NG,NG-Dimethyl-L-arginine -> (CH3)2NH + Citrulline in the cytoplasm. NG,NG-Dimethyl-L-arginine dimethylamidohydrolase (EC 3.5.3.18), encoded by kb|g.236129.CDS.1220.
Subsystem: Dimethylarginine metabolism

- ATP + D-Tagatose 6-phosphate <-> ADP + D-Tagatose 1,6-biphosphate in the cytoplasm. ATP:D-tagatose-6-phosphate 1-phosphotransferase (EC 2.7.1.11, 2.7.1.144, 2.7.1.145, 2.7.1.56), encoded by kb|g.236129.CDS.1164.
- ATP + D-Fructose <-> ADP + D-fructose-6-phosphate in the cytoplasm. ATP:D-fructose 6-phosphotransferase (EC 2.7.1.1, 2.7.1.4), encoded by kb|g.236129.CDS.424.
Subsystem: Fructose utilization

- ATP + H+ + L-Glutamate <-> ADP + L-Glutamyl 5-phosphate in the cytoplasm. ATP:L-glutamate 5-phosphotransferase (EC 2.7.2.11), encoded by kb|g.236129.CDS.885.
Subsystem: Proline Synthesis|Proline, 4-hydroxyproline uptake and utilization

- ATP + Glycerol <-> ADP + Glycerol-3-phosphate in the cytoplasm. ATP:glycerol 3-phosphotransferase (EC 2.7.1.30), encoded by kb|g.236129.CDS.1213 or kb|g.236129.CDS.324.
Subsystem: MLST|Glycerolipid and Glycerophospholipid Metabolism in Bacteria|Dihydroxyacetone kinases|Glycerol and Glycerol-3-phosphate Uptake and Utilization

- 4 H+ + O2 + 4 Fe2+ <-> 2 H2O + 4 fe3 in the cytoplasm. Fe(II):oxygen oxidoreductase (EC 1.16.3.1), encoded by kb|g.236129.CDS.106.
Subsystem: Oxidative stress

- 2-Oxoglutarate + phosphoserine <-> 3-Phosphonooxypyruvate + L-Glutamate in the cytoplasm. 3-Phosphoserine:2-oxoglutarate aminotransferase (EC 2.6.1.52), encoded by kb|g.236129.CDS.868.
- 2-Oxoglutarate + 4-(Phosphonooxy)-threonine <-> L-Glutamate + 2-Oxo-3-hydroxy-4-phosphobutanoate in the cytoplasm. O-Phospho-4-hydroxy-L-threonine:2-oxoglutarate aminotransferase (EC 2.6.1.52), encoded by kb|g.236129.CDS.868.
Subsystem: Glycine and Serine Utilization|Serine Biosynthesis|Pyridoxin (Vitamin B6) Biosynthesis|Aminotransferases:Aromatic Pathway and More, A work in progress

- Phosphate + Nicotinate D-ribonucleoside <-> Ribose 1-phosphate + Niacin in the cytoplasm. Nicotinate D-ribonucleoside:orthophosphate ribosyltransferase (EC 2.4.2.1), encoded by kb|g.236129.CDS.1116.
- Phosphate + N-Ribosylnicotinamide <-> Ribose 1-phosphate + Nicotinamide in the cytoplasm. N-Ribosylnicotinamide:orthophosphate ribosyltransferase (EC 2.4.2.1), encoded by kb|g.236129.CDS.1116.
Subsystem: Deoxyribose and Deoxynucleoside Catabolism|Adenosyl nucleosidases|Purine conversions|pyrimidine conversions

- CoA + NAD + 3-Oxopropanoate <-> Acetyl-CoA + NADH + CO2 in the cytoplasm. 3-Oxopropanoate:NAD+ oxidoreductase (decarboxylating, (EC 1.2.1.18, 1.2.1.27), encoded by kb|g.236129.CDS.1088.
Subsystem: Inositol catabolism

- Glycine + H2O + 5-10-Methylenetetrahydrofolate <-> Tetrahydrofolate + L-Serine in the cytoplasm. 5,10-Methylenetetrahydrofolate:glycine hydroxymethyltransferase (EC 2.1.2.1), encoded by kb|g.236129.CDS.158.
Subsystem: Glycine and Serine Utilization|Serine Biosynthesis|Glycine cleavage system|Serine-glyoxylate cycle|Glycine Biosynthesis|Folate Biosynthesis|Flavohaemoglobin|Photorespiration (oxidative C2 cycle)|Folate Biosynthesis (Phoenix Copy)|5-FCL-like protein

- 2 H+ + H2O + 3-Ureidopropanoate -> CO2 + NH3 + beta-Alanine in the cytoplasm. N-Carbamoyl-beta-alanine amidohydrolase (EC 3.5.1.6), encoded by kb|g.236129.CDS.354.
- 2 H+ + H2O + 3-Ureidoisobutyrate -> CO2 + NH3 + 3-Aminoisobutanoate in the cytoplasm. 3-Ureidoisobutyrate amidohydrolase (EC 3.5.1.6), encoded by kb|g.236129.CDS.354.
Subsystem: Hydantoin metabolism|Pyrimidine utilization|L-2-amino-thiazoline-4-carboxylic acid-Lcysteine conversion

- Acetyl-CoA + L-Homoserine -> CoA + O-Acetyl-L-homoserine in the cytoplasm. Acetyl-CoA:L-homoserine O-acetyltransferase (EC 2.3.1.31), encoded by kb|g.236129.CDS.893.
Subsystem: Methionine Biosynthesis

- 3 H2O + GTP -> H+ + PPi + Formate + 2,5-Diamino-6-(5'-phosphoribosylamino)-4-pyrimidineone in the cytoplasm. GTP 7,8-8,9-dihydrolase (pyrophosphate-forming) (EC 3.5.4.25), encoded by kb|g.236129.CDS.183.
- D-Ribulose5-phosphate -> H+ + Formate + 3-4-dihydroxy-2-butanone4-phosphate in the cytoplasm. 3,4-Dihydroxy-2-butanone 4-phosphate synthase (EC 4.1.99.12), encoded by kb|g.236129.CDS.183 and kb|g.236129.CDS.183.
Subsystem: Riboflavin, FMN and FAD metabolism|YgfZ

- NADP + 5-10-Methylenetetrahydrofolate <-> NADPH + 5-10-Methenyltetrahydrofolate in the cytoplasm. 5,10-methylenetetrahydrofolate:NADP+ oxidoreductase (EC 1.5.1.5), encoded by kb|g.236129.CDS.975 and kb|g.236129.CDS.975.
Subsystem: One-carbon metabolism by tetrahydropterines|Serine-glyoxylate cycle

- NAD + H2O + L-Alanine <-> H+ + NADH + NH3 + Pyruvate in the cytoplasm. L-Alanine:NAD+ oxidoreductase (deaminating) (EC 1.4.1.1), encoded by kb|g.236129.CDS.1127.
Subsystem: Pyruvate Alanine Serine Interconversions

- Acetyl-CoA + Carboxybiotin-carboxyl-carrier protein -> Holo-[carboxylase] + Malonyl-CoA in the cytoplasm. Acetyl-CoA:carbon-dioxide ligase (ADP-forming) (EC 6.4.1.2), encoded by kb|g.236129.CDS.1097 and kb|g.236129.CDS.1097.
Subsystem: Fatty Acid Biosynthesis FASII|Na+ translocating decarboxylases and related biotin-dependent enzymes

- 2 H2O2 -> 2 H2O + O2 in the cytoplasm. hydrogen-peroxide:hydrogen-peroxide oxidoreductase (EC 1.11.1.6), encoded by kb|g.236129.CDS.1091.
Subsystem: Protection from Reactive Oxygen Species|Photorespiration (oxidative C2 cycle)|Oxidative stress

- ATP [cytoplasm] + H2O [cytoplasm] + Zn2+ [extracellular] -> ADP [cytoplasm] + H+ [cytoplasm] + Phosphate [cytoplasm] + Zn2+ [cytoplasm]. Zinc-ABC transport (EC 3.A.1.15.-, 7.2.2.s), encoded by unknown genes and kb|g.236129.CDS.338.
Subsystem: Transport of Zinc

- 5,10-Methylenetetrahydromethanopterin + Reduced coenzyme F420 <-> 5-Methyl-H4MPT + Coenzyme F420 in the cytoplasm. 5,10-Methylenetetrahydromethanopterin:coenzyme-F420 oxidoreductase (EC 1.5.99.11), encoded by kb|g.236129.CDS.527.
Subsystem: Methanogenesis

- ATP + CoA + Succinate <-> ADP + Phosphate + Succinyl-CoA in the cytoplasm. Succinate:CoA ligase (ADP-forming) (EC 6.2.1.4, 6.2.1.5), encoded by kb|g.236129.CDS.232 and kb|g.236129.CDS.233.
Subsystem: Dehydrogenase complexes|TCA Cycle|Serine-glyoxylate cycle

- ATP + ribose-5-phosphate <-> AMP + PRPP in the cytoplasm. ATP:D-ribose-5-phosphate pyrophosphotransferase (EC 2.7.6.1), encoded by kb|g.236129.CDS.558.
Subsystem: Pentose phosphate pathway|YgfZ|De Novo Purine Biosynthesis

- NAD + H2O + L-Glutamate <-> H+ + NADH + NH3 + 2-Oxoglutarate in the cytoplasm. L-Glutamate:NAD+ oxidoreductase (deaminating) (EC 1.4.1.2, 1.4.1.3, 1.4.1.4), encoded by kb|g.236129.CDS.725.
Subsystem: Glutamate dehydrogenases|Glutamine, Glutamate, Aspartate and Asparagine Biosynthesis

- 4a-Hydroxytetrahydrobiopterin <-> H2O + Dihydrobiopterin in the cytoplasm. 4a-hydroxytetrahydrobiopterin hydro-lyase (EC 4.2.1.96), encoded by kb|g.236129.CDS.248.
Subsystem: Pterin metabolism|Pterin carbinolamine dehydratase|Pterin metabolism 3|Pterin biosynthesis

- 2 ATP + H2O + L-Glutamine + H2CO3 -> 2 ADP + H+ + Phosphate + L-Glutamate + Carbamoylphosphate in the cytoplasm. Carbon-dioxide:L-glutamine amido-ligase (ADP-forming, (EC 6.3.5.5), encoded by kb|g.236129.CDS.580 and kb|g.236129.CDS.581.
Subsystem: De Novo Pyrimidine Synthesis|Macromolecular synthesis operon

- ATP + H+ + L-Glutamate + tRNA-Glu -> PPi + AMP + L-Glutamyl-tRNA-Glu in the cytoplasm. L-Glutamate:tRNA(Glu) ligase (AMP-forming) (EC 6.1.1.17, 6.1.1.24), encoded by kb|g.236129.CDS.444.
Subsystem: Glu-tRNA(Gln) transamidation|tRNA aminoacylation|Heme and Siroheme Biosynthesis

- L-methylmalonyl-CoA <-> Succinyl-CoA in the cytoplasm. (R)-2-Methyl-3-oxopropanoyl-CoA CoA-carbonylmutase (EC 5.4.99.2), encoded by kb|g.236129.CDS.945.
Subsystem: Propionyl-CoA to Succinyl-CoA Module|Serine-glyoxylate cycle

- H2O + D-fructose-1,6-bisphosphate -> H+ + Phosphate + D-fructose-6-phosphate in the cytoplasm. D-Fructose-1,6-bisphosphate 1-phosphohydrolase (EC 3.1.3.11), encoded by kb|g.236129.CDS.624.
Subsystem: Glycolysis and Gluconeogenesis, including Archaeal enzymes|Calvin-Benson cycle|Glycolysis and Gluconeogenesis

- H+ + NADPH + O2 + 2-Octaprenylphenol -> H2O + NADP + 2-Octaprenyl-6-hydroxyphenol in the cytoplasm. rxn03394 (EC 1.14.13.-), encoded by kb|g.236129.CDS.679.
Subsystem: Ubiquinone Biosynthesis

- L-Aspartate + GTP + IMP -> 2 H+ + Phosphate + GDP + Adenylosuccinate in the cytoplasm. IMP:L-aspartate ligase (GDP-forming) (EC 6.3.4.4), encoded by kb|g.236129.CDS.794.
Subsystem: Histidine Biosynthesis|Purine conversions

- ATP + H+ + L-Aspartate <-> ADP + 4-Phospho-L-aspartate in the cytoplasm. ATP:L-aspartate 4-phosphotransferase (EC 2.7.2.4), encoded by kb|g.236129.CDS.809.
- Phosphate + NADP + L-Aspartate4-semialdehyde -> NADPH + 4-Phospho-L-aspartate in the cytoplasm. L-Aspartate-4-semialdehyde:NADP+ oxidoreductase (phosphorylating) (EC 1.2.1.11), encoded by kb|g.236129.CDS.811.
Subsystem: Lysine Biosynthesis DAP Pathway|Threonine and Homoserine Biosynthesis

- ribose-5-phosphate <-> D-Ribulose5-phosphate in the cytoplasm. D-Ribose-5-phosphate ketol-isomerase (EC 5.3.1.6), encoded by kb|g.236129.CDS.159.
Subsystem: Calvin-Benson cycle|Pentose phosphate pathway|D-ribose utilization|Dihydroxyacetone kinases

- 2-Phospho-D-glycerate <-> 3-Phosphoglycerate in the cytoplasm. 2-Phospho-D-glycerate 2,3-phosphomutase (EC 5.4.2.1, 5.4.2.4), encoded by kb|g.236129.CDS.745.
Subsystem: Glycolysis and Gluconeogenesis, including Archaeal enzymes|Threonine and Homoserine Biosynthesis|Entner-Doudoroff Pathway

- deoxyribose-5-phosphate <-> Acetaldehyde + Glyceraldehyde3-phosphate in the cytoplasm. 2-Deoxy-D-ribose-5-phosphate acetaldehyde-lyase (EC 4.1.2.4), encoded by kb|g.236129.CDS.1115.
Subsystem: Deoxyribose and Deoxynucleoside Catabolism

- H+ + H2O + Guanine -> NH3 + XAN in the cytoplasm. Guanine aminohydrolase (EC 3.5.4.3), encoded by kb|g.236129.CDS.820.
Subsystem: Purine Utilization|Purine conversions

- Dihydrolipoamide + 2-Methylbutyryl-CoA <-> CoA + S-(2-Methylbutanoyl)-dihydrolipoamide-E in the cytoplasm. (S)-2-methylbutanoyl-CoA:enzyme N6-(dihydrolipoyl)lysine (EC 2.3.1.168), encoded by kb|g.236129.CDS.563.
- Isobutyryl-CoA + Dihydrolipoamide <-> CoA + S-(2-Methylpropionyl)-dihydrolipoamide in the cytoplasm. 2-methylpropanoyl-CoA:enzyme N6-(dihydrolipoyl)lysine (EC 2.3.1.168), encoded by kb|g.236129.CDS.563.
Subsystem: Isoleucine degradation|Valine degradation

- ATP + Pyruvate <-> ADP + Phosphoenolpyruvate in the cytoplasm. ATP:pyruvate O2-phosphotransferase (EC 2.7.1.40), encoded by kb|g.236129.CDS.924.
Subsystem: Glycerate metabolism|Glycolysis and Gluconeogenesis, including Archaeal enzymes|Pyruvate metabolism I: anaplerotic reactions, PEP|Glycolysis and Gluconeogenesis|Fermentations: Mixed acid|Entner-Doudoroff Pathway

- S-Aminomethyldihydrolipoylprotein + Tetrahydrofolate -> NH3 + 5-10-Methylenetetrahydrofolate + Dihydrolipolprotein in the cytoplasm. S-aminomethyldihydrolipoylprotein:(6S)-tetrahydrofolate (EC 2.1.2.10), encoded by kb|g.236129.CDS.608 and kb|g.236129.CDS.603.
Subsystem: Glycine and Serine Utilization|Glycine cleavage system|Photorespiration (oxidative C2 cycle)|YgfZ

- H+ + NADPH + trdox <-> NADP + trdrd in the cytoplasm. TRDR (EC 1.6.4.5, 1.8.1.9), encoded by kb|g.236129.CDS.1245.
Subsystem: Thioredoxin-disulfide reductase|Glycine reductase, sarcosine reductase and betaine reductase|pyrimidine conversions|Wyeosine-MimG Biosynthesis

- NAD + H2O + 4-Aminobutanal -> 2 H+ + NADH + GABA in the cytoplasm. 4-aminobutanal:NAD+ 1-oxidoreductase (EC 1.2.1.19, 1.2.1.3), encoded by kb|g.236129.CDS.1129 or (kb|g.236129.CDS.1223 or kb|g.236129.CDS.1163 or kb|g.236129.CDS.1166 or kb|g.236129.CDS.220).
Subsystem: Polyamine Metabolism|Putrescine utilization pathways

- Glucose-1-phosphate + UTP <-> PPi + UDP-glucose in the cytoplasm. UTP:alpha-D-glucose-1-phosphate uridylyltransferase (EC 2.7.7.9), encoded by kb|g.236129.CDS.1049.
Subsystem: Streptococcal Hyaluronic Acid Capsule|Sucrose Metabolism

- ATP [cytoplasm] + H2O [cytoplasm] + Xylose [extracellular] -> ADP [cytoplasm] + H+ [cytoplasm] + Phosphate [cytoplasm] + Xylose [cytoplasm]. D-Xylose-ABC transport, encoded by kb|g.236129.CDS.644 and kb|g.236129.CDS.646 and kb|g.236129.CDS.645.
Subsystem: Xylose utilization

- ATP [cytoplasm] + H2O [cytoplasm] + Cu2+ [extracellular] -> ADP [cytoplasm] + H+ [cytoplasm] + Phosphate [cytoplasm] + Cu2+ [cytoplasm]. Copper transport via ABC system, encoded by kb|g.236129.CDS.406.
- ATP [cytoplasm] + H2O [cytoplasm] + Cu2+ [cytoplasm] -> ADP [cytoplasm] + H+ [cytoplasm] + Phosphate [cytoplasm] + Cu2+ [extracellular]. Copper export via ATPase (EC 3.6.3.-, 3.6.3.4, 3.A.3.-.-), encoded by kb|g.236129.CDS.406.
Subsystem: Terminal cytochrome C oxidases|Copper homeostasis|Terminal cytochrome C oxidases copy

- L-Methionine + H2O + trdox <-> trdrd + L-Methionine S-oxide in the cytoplasm. L-methionine:oxidized-thioredoxin S-oxidoreductase (EC 1.8.4.13, 1.8.4.14), encoded by kb|g.236129.CDS.303.
Subsystem: Peptide methionine sulfoxide reductase

- S-Adenosyl-L-methionine + 8-Amino-7-oxononanoate <-> S-Adenosyl-4-methylthio-2-oxobutanoate + 7-8-Diaminononanoate in the cytoplasm. S-Adenosyl-L-methionine:8-amino-7-oxononanoate aminotransferase (EC 2.6.1.62), encoded by kb|g.236129.CDS.726.
Subsystem: Biotin biosynthesis

- ATP + Glycerate <-> ADP + 3-Phosphoglycerate in the cytoplasm. ATP:(R)-glycerate 3-phosphotransferase (EC 2.7.1.31), encoded by kb|g.236129.CDS.951.
Subsystem: Glycerate metabolism|Glycine and Serine Utilization|D-galactarate, D-glucarate and D-glycerate catabolism|Allantoin degradation|Photorespiration (oxidative C2 cycle)|Allantoin Utilization|Glycerolipid and Glycerophospholipid Metabolism in Bacteria|Serine-glyoxylate cycle

- H2O + 3-oxoadipate-enol-lactone -> H+ + 3-Oxoadipate in the cytoplasm. 4-Carboxymethylbut-3-en-4-olide enol-lactonohydrolase (EC 3.1.1.24), encoded by kb|g.236129.CDS.221.
Subsystem: Protocatechuate branch of beta-ketoadipate pathway|Chloroaromatic degradation pathway|Catechol branch of beta-ketoadipate pathway

- H2O + 3-Hydroxy-L-kynurenine -> H+ + L-Alanine + 3-Hydroxyanthranilate in the cytoplasm. 3-Hydroxy-L-kynurenine hydrolase (EC 3.7.1.3), encoded by kb|g.236129.CDS.1226.
Subsystem: Pseudomonas quinolone signal PQS|NAD and NADP cofactor biosynthesis global|Tryptophan catabolism

- PPi + Orotidylic acid -> PRPP + Orotate in the cytoplasm. Orotidine-5'-phosphate:pyrophosphate phosphoribosyltransferase (EC 2.4.2.10), encoded by kb|g.236129.CDS.796.
Subsystem: De Novo Pyrimidine Synthesis|YgfZ

- Sedoheptulose7-phosphate <-> D-Glycero-D-manno-heptose7-phosphate in the cytoplasm. sedoheptulose 7-phosphate isomerase (EC 5.-.-.-), encoded by kb|g.236129.CDS.190.
Subsystem: LOcore oligosaccharide biosynthesis|Capsular heptose biosynthesis

- ATP [cytoplasm] + H2O [cytoplasm] + Maltose [extracellular] -> ADP [cytoplasm] + H+ [cytoplasm] + Phosphate [cytoplasm] + Maltose [cytoplasm]. Maltose-ABC transport (EC 3.6.3.18, 3.6.3.19, 3.A.1.1.-), encoded by kb|g.236129.CDS.1174 and kb|g.236129.CDS.1175 and unknown gene.
Subsystem: Fructooligosaccharides(FOS) and Raffinose Utilization|Maltose and Maltodextrin Utilization

- 2 H+ + O2 + CoproporphyrinogenIII <-> 2 H2O + 2 CO2 + ProtoporphyrinogenIX in the cytoplasm. Coproporphyrinogen:oxygen oxidoreductase(decarboxylating) (EC 1.3.3.3), encoded by kb|g.236129.CDS.1085.
Subsystem: Experimental tye|Heme and Siroheme Biosynthesis

- H2O + Choline sulfate -> H+ + Choline + Sulfate in the cytoplasm. Choline sulfate sulfohydrolase (EC 3.1.6.6), encoded by kb|g.236129.CDS.555.
Subsystem: Choline Transport|Choline and Betaine Uptake and Betaine Biosynthesis

- ATP [cytoplasm] + H2O [cytoplasm] + Thiamin [extracellular] -> ADP [cytoplasm] + H+ [cytoplasm] + Phosphate [cytoplasm] + Thiamin [cytoplasm]. Thiamin-ABC transport (EC 7.6.2.p), encoded by kb|g.236129.CDS.879 and unknown genes.
Subsystem: ECF class transporters

- ATP + H+ + 3-Phosphoglycerate <-> ADP + 1,3-Bisphospho-D-glycerate in the cytoplasm. ATP:3-phospho-D-glycerate 1-phosphotransferase (EC 2.7.2.3), encoded by kb|g.236129.CDS.932.
Subsystem: Glycolysis and Gluconeogenesis, including Archaeal enzymes|Calvin-Benson cycle|YgfZ|Glycolysis and Gluconeogenesis|Entner-Doudoroff Pathway

- Glyceraldehyde3-phosphate <-> Glycerone-phosphate in the cytoplasm. D-Glyceraldehyde-3-phosphate ketol-isomerase (EC 5.3.1.1), encoded by kb|g.236129.CDS.931.
Subsystem: Glycolysis and Gluconeogenesis, including Archaeal enzymes|Calvin-Benson cycle|MLST|Dihydroxyacetone kinases|Glycolysis and Gluconeogenesis

- H+ + Phosphate + Deoxyuridine <-> deoxyribose-1-phosphate + Uracil in the cytoplasm. deoxyuridine:orthophosphate 2-deoxy-D-ribosyltransferase (EC 2.4.2.1, 2.4.2.4, 2.4.2.23, 2.4.2.2), encoded by kb|g.236129.CDS.1116.
Subsystem: pyrimidine conversions

- PPi + H2O -> 2 H+ + 2 Phosphate in the cytoplasm. Pyrophosphate phosphohydrolase (EC 3.6.1.1), encoded by kb|g.236129.CDS.291.
Subsystem: HPr catabolite repression system

- CTP + 2-C-methyl-D-erythritol4-phosphate <-> PPi + 4--cytidine5-diphospho-2-C-methyl-D-erythritol in the cytoplasm. CTP: 2-C-Methyl-D-erythritol 4-phosphate cytidylyltransferase (EC 2.7.7.60), encoded by kb|g.236129.CDS.402.
Subsystem: polyprenyl synthesis|Nonmevalonate Branch of Isoprenoid Biosynthesis|Teichoic and lipoteichoic acids biosynthesis|Isoprenoid Biosynthesis

- ATP + H2O + L-Glutamine + Deamido-NAD -> NAD + PPi + L-Glutamate + AMP in the cytoplasm. Deamido-NAD+:L-glutamine amido-ligase (AMP-forming) (EC 6.3.5.1), encoded by kb|g.236129.CDS.132.
Subsystem: NAD and NADP cofactor biosynthesis global

- O2 + L-Tryptophan -> N-Formylkynurenine in the cytoplasm. L-tryptophan:oxygen 2,3-oxidoreductase (decyclizing) (EC 1.13.11.11, 1.13.11.52), encoded by kb|g.236129.CDS.1227.
Subsystem: Pseudomonas quinolone signal PQS|NAD and NADP cofactor biosynthesis global